Pyrimidine catabolism in Enterococcus faecalis Merz204
Subsystem of AGORA2 Enterococcus faecalis Merz204, a genome-scale metabolic model of Enterococcus faecalis Merz204, version 2.01. It holds 16 reactions and 12 genes.

- cytosine + H2O + H+ -> Ammonium + uracil in the cytosol. Cytosine Deaminase (EC 3.5.4.1), encoded by WU7_RS05195 or WU7_RS08765 or WU7_RS08770 or WU7_RS05140.
- phosphate + Uridine <-> alpha-D-Ribose 1-phosphate + uracil in the cytosol. Pyrimidine-Nucleoside Phosphorylase (Uracil) (EC 2.4.2.2, 2.4.2.3), encoded by WU7_RS04345.
- cytosine + alpha-D-Ribose 1-phosphate <-> Cytidine + phosphate in the cytosol. pyrimidine nucleoside phosphorylase cytosine (EC 2.4.2.2), encoded by WU7_RS04345.
- Cytidine + H2O + H+ -> Ammonium + Uridine in the cytosol. Cytidine Deaminase (EC 3.5.4.5), encoded by WU7_RS04355.
- dCMP + H2O + H+ <-> dUMP + Ammonium in the cytosol. DCMP Deaminase (EC 3.5.4.12), encoded by WU7_RS13845.
- dUMP + H2O -> Deoxyuridine + phosphate in the cytosol. 5-Nucleotidase (dUMP) (EC 3.1.3.5, 3.1.3.89), encoded by WU7_RS03970.
- (S)-dihydroorotate + NAD+ -> H+ + NADH + Orotate in the cytosol. NAD dependent dihydoorotic acid dehydrogenase, encoded by 1169249.3.1619_11.peg or 1169249.3.1620_10.peg.
- 5,6-dihydrouracil + H2O -> N-carbamoyl-beta-alaninate + H+ in the cytosol. Dihydropyrimidinase (5, 6-Dihydrouracil) (EC 3.5.2.2), encoded by WU7_RS14250.
- 5,6-dihydrothymine + H2O -> 3-Ureidoisobutyrate + H+ in the cytosol. Dihydropyrimidinase (Dihydrothymine) (EC 3.5.2.2), encoded by WU7_RS14250.
- dUTP + H2O -> dUMP + H+ + Diphosphate in the cytosol. DUTP Diphosphatase (EC 3.6.1.-, 3.6.1.23, 3.6.1.9), encoded by WU7_RS03880.
- 5-Methylcytosine + H2O + H+ -> Ammonium + Thymine in the cytosol. 5-Methylcytosine aminohydrolase (EC 3.5.4.1), encoded by WU7_RS05195 or WU7_RS08765 or WU7_RS08770 or WU7_RS05140.
- H2O + UMP -> phosphate + Uridine in the cytosol. 5-Nucleotidase (UMP) (EC 3.1.3.5), encoded by WU7_RS03970.
- dCMP + H2O -> Deoxycytidine + phosphate in the cytosol. 5-Nucleotidase (dCMP) (EC 3.1.3.5, 3.1.3.89), encoded by WU7_RS03970.
- Deoxycytidine + H2O + H+ -> Deoxyuridine + Ammonium in the cytosol. Deoxycytidine Deaminase (EC 3.5.4.5), encoded by WU7_RS04355.
- CMP + H2O -> Cytidine + phosphate in the cytosol. 5-Nucleotidase (CMP) (EC 3.1.3.5, 3.1.3.91), encoded by WU7_RS03970.
- dTMP + H2O -> phosphate + Thymidine in the cytosol. 5-Nucleotidase (dTMP) (EC 3.1.3.35, 3.1.3.5, 3.1.3.89), encoded by WU7_RS03970.